Fructose and mannose metabolism in Homo sapiens
Subsystem of humanGEM (SysBioChalmers/EnzymeConstrained_humanModels), a genome-scale metabolic model of Homo sapiens. It holds 23 reactions and 38 genes.

1. HMR_0454, EC 2.7.1.28
   ATP + glyceraldehyde => ADP + GAP + H+  (cytosol)
   Evidence: PMID 12125098

2. HMR_4315, EC 1.1.1.14
   D-glucitol + NAD+ <=> fructose + H+ + NADH  (cytosol)
   Genes: SORD

3. HMR_4310, EC 2.7.1.3
   ATP + fructose => ADP + fructose-1-phosphate + H+  (cytosol)
   Genes: KHK
   Evidence: PMID 2996495, 7833921

4. HMR_4318, EC 2.7.1.-
   ATP + fructose => ADP + fructose-3-phosphate + H+  (cytosol)
   Genes: FAM20B or FN3KRP or NOL9 or FN3K or FGGY

5. HMR_4319, EC 2.7.1.1
   ATP + fructose => ADP + fructose-6-phosphate + H+  (cytosol)
   Genes: HKDC1 or HK1 or HK2 or HK3
   Evidence: PMID 16906315, 7061426, 7150652, 8717435

6. HMR_4297, EC 2.7.1.105
   ATP + fructose-6-phosphate => ADP + fructose-2,6-bisphosphate + H+  (cytosol)
   Genes: PFKFB4 or PFKFB2 or PFKFB1 or PFKFB3
   Evidence: PMID 7506254, 7688733

7. HMR_4706, EC 3.1.3.46, 3.1.3.11
   fructose-2,6-bisphosphate + H2O => fructose-6-phosphate + Pi  (cytosol)
   Genes: TIGAR or DLX4 or PFKFB4 or PFKFB2 or PFKFB1 or PFKFB3
   Evidence: PMID 11245921, 12379646, 15170386, 15581487, 16316985, 2837207

8. HMR_4383, EC 5.3.1.8
   fructose-6-phosphate <=> mannose-6-phosphate  (cytosol)
   Genes: MPI
   Evidence: PMID 10571009, 12231825, 15033941, 2085314, 7702210, 8381960

9. HMR_4385, EC 5.4.2.8
   mannose-6-phosphate => mannose-1-phosphate  (cytosol)
   Genes: POLR3H or PMM1 or ENSG00000140650
   Evidence: PMID 10593562, 12889654, 15361947

10. HMR_4320, EC 2.7.1.-
   ATP + mannose-1-phosphate => ADP + D-mannose-1,6-bisphosphate + H+  (cytosol)
   Genes: FAM20B or FN3KRP or NOL9 or FN3K or FGGY
   Evidence: PMID 10085245

11. HMR_4386, EC 2.7.7.22, 2.7.7.13
   GDP + H+ + mannose-1-phosphate => GDP-mannose + Pi  (cytosol)
   Genes: GMPPA or RNF123 or GMPPB or AMIGO3
   Evidence: PMID 13876695

12. HMR_4399, EC 4.2.1.47
   GDP-mannose => GDP-4-dehydro-6-deoxy-D-mannose + H2O  (cytosol)
   Genes: GMDS
   Evidence: PMID 9893952

13. HMR_4400, EC 1.1.1.271
   GDP-4-dehydro-6-deoxy-D-mannose + H+ + NADH => GDP-L-fucose + NAD+  (cytosol)
   Genes: GFUS or ENSG00000278243
   Evidence: PMID 10410995, 2428310, 9603974

14. HMR_4401, EC 2.7.7.30
   GDP-L-fucose + PPi <=> GTP + H+ + L-fucose-1-phosphate  (cytosol)
   Genes: TNNI3K or FPGT or FPGT-TNNI3K
   Evidence: PMID 5646162, 6251080

15. HMR_4402, EC 2.7.1.52
   6-deoxy-L-galactose + ATP <=> ADP + H+ + L-fucose-1-phosphate  (cytosol)
   Genes: FCSK
   Evidence: PMID 12056818, 12413479

16. HMR_8768, EC 1.1.1.271
   GDP-4-dehydro-6-deoxy-D-mannose + H+ + NADPH => GDP-L-fucose + NADP+  (cytosol)
   Genes: GFUS or ENSG00000278243

17. HMR_4387, EC 2.7.7.13
   GTP + H+ + mannose-1-phosphate => GDP-mannose + PPi  (cytosol)
   Genes: GMPPA or GMPPB or AMIGO3
   Evidence: PMID 10025667, 8549746, 9451026

18. HMR_4316, EC 1.1.1.21
   D-glucitol + NADP+ <=> glucose + H+ + NADPH  (cytosol)
   Genes: AKR1B1 or AKR1B10

19. Aldehyde Reductase (RE1342C), EC 1.1.1.21
   D-glucitol + NAD+ <=> glucose + H+ + NADH  (cytosol)
   Evidence: PMID 9537432

20. HMR_4317, EC 2.7.1.-
   ATP + D-glucitol => ADP + H+ + sorbitol-3-phosphate  (cytosol)
   Genes: FAM20B or FN3KRP or NOL9 or FN3K or FGGY
   Evidence: PMID 2211634

21. HMR_4356, EC 4.1.2.13
   DHAP + glyceraldehyde => fructose-1-phosphate  (cytosol)
   Genes: ALDOC or ALDOB or ALDOA or LOC112694756
   Evidence: PMID 5114731, 5655259, 6054986

22. HMR_4403, EC 5.3.1.25
   6-deoxy-L-galactose => L-fuculose  (cytosol)
   Evidence: PMID 457669, 5050937

23. HMR_4490, EC 2.7.1.1
   ATP + mannose => ADP + H+ + mannose-6-phosphate  (cytosol)
   Genes: HKDC1 or HK1 or HK2 or HK3
   Evidence: PMID 16906315, 7061426, 7150652, 8717435